Cardiolipin Biosynthesis CL(20:2(11Z,14Z)/20:4(5Z,8Z,11Z,14Z)/22:6(4Z,7Z,10Z,13Z,16Z,19Z)/22:5(7Z,10Z,13Z,16Z,19Z)) (PW252062)

Organism: Homo sapiens
Category: Metabolic

Description:
Cardiolipin (CL) is an important component of the inner mitochondrial membrane where it constitutes about 20% of the total lipid composition. It is essential for the optimal function of numerous enzymes that are involved in mitochondrial energy metabolism (Wikipedia). Cardiolipin biosynthesis occurs mainly in the mitochondria, but there also exists an alternative synthesis route for CDP-diacylglycerol that takes place in the endoplasmic reticulum. This second route may supplement this pathway. All membrane-localized enzymes are coloured dark green in the image. First, dihydroxyacetone phosphate (or glycerone phosphate) from glycolysis is used by the cytosolic enzyme glycerol-3-phosphate dehydrogenase [NAD(+)] to synthesize sn-glycerol 3-phosphate. Second, the mitochondrial outer membrane enzyme glycerol-3-phosphate acyltransferase esterifies an acyl-group to the sn-1 position of sn-glycerol 3-phosphate to form 1-acyl-sn-glycerol 3-phosphate (lysophosphatidic acid or LPA). Third, the enzyme 1-acyl-sn-glycerol-3-phosphate acyltransferase converts LPA into phosphatidic acid (PA or 1,2-diacyl-sn-glycerol 3-phosphate) by esterifying an acyl-group to the sn-2 position of the glycerol backbone. PA is then transferred to the inner mitochondrial membrane to continue cardiolipin synthesis. Fourth, magnesium-dependent phosphatidate cytidylyltransferase catalyzes the conversion of PA into CDP-diacylglycerol. Fifth, CDP-diacylglycerol--glycerol-3-phosphate 3-phosphatidyltransferase synthesizes phosphatidylglycerophosphate (PGP). Sixth, phosphatidylglycerophosphatase and protein-tyrosine phosphatase dephosphorylates PGP to form phosphatidylglycerol (PG). Last, cardiolipin synthase catalyzes the synthesis of cardiolipin by transferring a phosphatidyl group from a second CDP-diacylglycerol to PG. It requires a divalent metal cation cofactor.

Reactions among these elements:
1. Dihydroxyacetone phosphate + NADH => Glycerol 3-phosphate + NAD; enzyme: Glycerol-3-phosphate dehydrogenase [NAD(+)], cytoplasmic (GPD1)
2. Eicosadienoyl-CoA + Glycerol 3-phosphate => Coenzyme A + LysoPA(20:2(11Z,14Z)/0:0); enzyme: Glycerol-3-phosphate acyltransferase (GPAM)
3. LysoPA(20:2(11Z,14Z)/0:0) + Arachidonyl-CoA => Coenzyme A + PA(20:2(11Z,14Z)/20:4(5Z,8Z,11Z,14Z)); enzyme: 1-Acyl-sn-glycerol-3-phosphate acyltransferase epsilon

Proteins:
Glycerol-3-phosphate dehydrogenase [NAD(+)], cytoplasmic (GPD1, P21695); 1-Acyl-sn-glycerol-3-phosphate acyltransferase epsilon (AGPAT5, Q9NUQ2); Phosphatidate cytidylyltransferase 2 (CDS2, O95674); CDP-diacylglycerol--glycerol-3-phosphate 3-phosphatidyltransferase, mitochondrial (PGS1, Q32NB8); Phosphatidylglycerophosphatase and protein-tyrosine phosphatase 1 (PTPMT1, Q8WUK0); Cardiolipin synthase (CRLS1, Q9UJA2); Glycerol-3-phosphate acyltransferase

Genes in the diagram:
GPAM

Metabolites:
Arachidonyl-CoA; CDP-DG(22:6(4Z,7Z,10Z,13Z,16Z,19Z)/22:5(7Z,10Z,13Z,16Z,19Z)); Coenzyme A; Cytidine monophosphate; Cytidine triphosphate; Dihydroxyacetone phosphate; Eicosadienoyl-CoA; Glycerol 3-phosphate; Hydrogen Ion; LysoPA(20:2(11Z,14Z)/0:0); NAD; NADH; PA(20:2(11Z,14Z)/20:4(5Z,8Z,11Z,14Z)); PG(16:0/16:0); Phosphate; Pyrophosphate; Water

References:
PMID 16678169, PMID 21173190, PMID 22409430, PMID 16460752